One subsystem of Path2Models BMID000000142603, a genome-scale metabolic model of Cyanobium gracile (strain ATCC 27147 / PCC 6307): 7 reactions and 11 genes.
The model assigns no subsystems; reactions are grouped by the KEGG pathway of their KEGG reaction, so a group may be only a fragment of its pathway. Arrows are two-way because the pipeline did not curate directions.

reaction | equation | compartment | EC | gene rule | PMID
ATP:D-glucose 6-phosphotransferase | H(+) + beta-D-glucose 6-phosphate(2-) + ADP <-> ATP + D-glucopyranose | intracellular | 2.7.1.1, 2.7.1.2 | Cyagr_0133 or Cyagr_0391 | -
1D-myo-Inositol 3-phosphate phosphohydrolase | H2O + 1D-myo-inositol 3-phosphate(2-) <-> myo-inositol + phosphate | intracellular | 3.1.3.25 | Cyagr_0610 or Cyagr_2970 | -
dTDP-6-deoxy-L-talose:NADP+ 4-oxidoreductase | H(+) + dTDP-4-dehydro-6-deoxy-L-mannose(2-) + NADPH <-> NADP(+) + dTDP-6-deoxy-beta-L-mannose | intracellular | 1.1.1.133, 1.1.1.134 | Cyagr_1120 | -
dTDP-4-dehydro-6-deoxy-D-glucose 3,5-epimerase | dTDP-4-dehydro-6-deoxy-L-mannose(2-) <-> dTDP-4-dehydro-6-deoxy-alpha-D-glucose | intracellular | 5.1.3.13 | Cyagr_2268 or Cyagr_2273 | -
dTDPglucose 4,6-hydro-lyase | H2O + dTDP-4-dehydro-6-deoxy-alpha-D-glucose <-> dTDP-alpha-D-glucose | intracellular | 4.2.1.46 | Cyagr_1121 or Cyagr_2147 | -
dTTP:alpha-D-glucose-1-phosphate thymidylyltransferase | H(+) + diphosphate(3-) + dTDP-alpha-D-glucose <-> H(+) + dTTP(3-) + alpha-D-glucose 1-phosphate(2-) | intracellular | 2.7.7.24, 2.7.7.33 | Cyagr_2274 | -
alpha-D-Glucose 1-phosphate 1,6-phosphomutase | beta-D-glucose 6-phosphate(2-) <-> alpha-D-glucose 1-phosphate(2-) | intracellular | 5.4.2.2, 5.4.2.5 | Cyagr_1550 | -

Genes: Cyagr_0133, Cyagr_0391, Cyagr_0610, Cyagr_2970, Cyagr_1120, Cyagr_2268, Cyagr_2273, Cyagr_1121, Cyagr_2147, Cyagr_2274, Cyagr_1550

Subsystem: Streptomycin biosynthesis